A KEGG organism pathway
Organism: Limosilactobacillus reuteri TD1 (Prokaryotes > Bacteria > Bacilli > Limosilactobacillus)
Projected from a reference pathway through KEGG orthologs, so not all of it need apply to this organism.

Reaction sequence 1
1. D-Fructose 6-phosphate => D-Glucosamine 6-phosphate. L-Glutamine + D-Fructose 6-phosphate <=> L-Glutamate + D-Glucosamine 6-phosphate (R00768, EC 2.6.1.16). Catalysed by glutamine---fructose-6-phosphate transaminase (isomerizing): N134_02175.
2. D-Glucosamine 6-phosphate => alpha-D-Glucosamine 1-phosphate. alpha-D-Glucosamine 1-phosphate <=> D-Glucosamine 6-phosphate (R02060, EC 5.4.2.10). Catalysed by phosphoglucosamine mutase: glmM (N134_02170).
3. alpha-D-Glucosamine 1-phosphate => N-Acetyl-alpha-D-glucosamine 1-phosphate. Acetyl-CoA + alpha-D-Glucosamine 1-phosphate <=> CoA + N-Acetyl-alpha-D-glucosamine 1-phosphate (R05332, EC 2.3.1.157). Catalysed by bifunctional UDP-N-acetylglucosamine pyrophosphorylase / glucosamine-1-phosphate N-acetyltransferase: glmU (N134_01150).
4. N-Acetyl-alpha-D-glucosamine 1-phosphate => UDP-N-acetyl-alpha-D-glucosamine. UTP + N-Acetyl-alpha-D-glucosamine 1-phosphate <=> Diphosphate + UDP-N-acetyl-alpha-D-glucosamine (R00416, EC 2.7.7.23). Catalysed by bifunctional UDP-N-acetylglucosamine pyrophosphorylase / glucosamine-1-phosphate N-acetyltransferase: glmU.
5. UDP-N-acetyl-alpha-D-glucosamine => UDP-N-acetyl-3-(1-carboxyvinyl)-D-glucosamine. Phosphoenolpyruvate + UDP-N-acetyl-alpha-D-glucosamine <=> UDP-N-acetyl-3-(1-carboxyvinyl)-D-glucosamine + Orthophosphate (R00660, EC 2.5.1.7). Catalysed by UDP-N-acetylglucosamine 1-carboxyvinyltransferase: N134_01205, N134_02525.
6. UDP-N-acetyl-3-(1-carboxyvinyl)-D-glucosamine => UDP-N-acetylmuramate. UDP-N-acetylmuramate + NAD+ <=> UDP-N-acetyl-3-(1-carboxyvinyl)-D-glucosamine + NADH + H+ (R03191, EC 1.3.1.98). Catalysed by UDP-N-acetylmuramate dehydrogenase: murB (N134_02145). Alternatively: UDP-N-acetylmuramate + NADP+ <=> UDP-N-acetyl-3-(1-carboxyvinyl)-D-glucosamine + NADPH + H+ (R03192, EC 1.3.1.98). Catalysed by UDP-N-acetylmuramate dehydrogenase: murB.

Reaction sequence 2
1. D-Glucose 1-phosphate => dTDP-glucose. dTTP + D-Glucose 1-phosphate <=> Diphosphate + dTDP-glucose (R02328, EC 2.7.7.24). Catalysed by glucose-1-phosphate thymidylyltransferase: N134_07555.
2. dTDP-glucose => dTDP-4-oxo-6-deoxy-D-glucose. dTDP-glucose <=> dTDP-4-oxo-6-deoxy-D-glucose + H2O (R06513, EC 4.2.1.46). Catalysed by dTDP-glucose 4,6-dehydratase: N134_05795, N134_07545.
3. dTDP-4-oxo-6-deoxy-D-glucose <=> dTDP-4-dehydro-beta-L-rhamnose (R06514, EC 5.1.3.13). Catalysed by dTDP-4-dehydrorhamnose 3,5-epimerase: N134_07550.
4. dTDP-4-dehydro-beta-L-rhamnose => dTDP-L-rhamnose. dTDP-L-rhamnose + NADP+ <=> dTDP-4-dehydro-beta-L-rhamnose + NADPH + H+ (R02777, EC 1.1.1.133). Catalysed by dTDP-4-dehydrorhamnose reductase: N134_07540.

Reaction sequence 3
1. alpha-D-Glucose => alpha-D-Glucose 6-phosphate. ATP + alpha-D-Glucose <=> ADP + alpha-D-Glucose 6-phosphate (R01786, EC 2.7.1.2). Catalysed by glucokinase: N134_06765.
2. alpha-D-Glucose 6-phosphate => D-Glucose 1-phosphate. D-Glucose 1-phosphate <=> alpha-D-Glucose 6-phosphate (R00959, EC 5.4.2.2). Catalysed by phosphoglucomutase: N134_01985.
3. D-Glucose 1-phosphate => UDP-glucose. UTP + D-Glucose 1-phosphate <=> Diphosphate + UDP-glucose (R00289, EC 2.7.7.9). Catalysed by UTP--glucose-1-phosphate uridylyltransferase: N134_01945.

Reaction sequence 4
1. alpha-D-Galactose => alpha-D-Galactose 1-phosphate. ATP + alpha-D-Galactose <=> ADP + alpha-D-Galactose 1-phosphate (R01092, EC 2.7.1.6). Catalysed by galactokinase: N134_09415.
2. alpha-D-Galactose 1-phosphate => UDP-alpha-D-galactose. UDP-glucose + alpha-D-Galactose 1-phosphate <=> D-Glucose 1-phosphate + UDP-alpha-D-galactose (R00955, EC 2.7.7.12). Catalysed by UDPglucose--hexose-1-phosphate uridylyltransferase: N134_09410.

Reaction sequence 5
1. UDP-glucose <=> UDP-alpha-D-galactose (R00291, EC 5.1.3.2). Catalysed by UDP-glucose 4-epimerase: N134_01790.
2. UDP-alpha-D-galactose <=> UDP-alpha-D-galactofuranose (R00505, EC 5.4.99.9). Catalysed by UDP-galactopyranose mutase: N134_07630.

Further reactions
* UDP-N-acetyl-alpha-D-glucosamine <=> UDP-N-acetyl-D-mannosamine (R00420, EC 5.1.3.14). Catalysed by UDP-N-acetylglucosamine 2-epimerase (non-hydrolysing): N134_01655, N134_07720.
* alpha-D-Glucose 6-phosphate <=> D-Fructose 6-phosphate (R13199, EC 5.3.1.9). Catalysed by glucose-6-phosphate isomerase: pgi (N134_02225).
* UDP-L-arabinose <=> UDP-L-arabinofuranose (R09009, EC 5.4.99.9). Catalysed by UDP-galactopyranose mutase: N134_07630.
* D-Fructose => D-Fructose 6-phosphate. ATP + D-Fructose <=> ADP + D-Fructose 6-phosphate (R00760, EC 2.7.1.4). Catalysed by fructokinase: N134_04925.

This pathway is Biosynthesis of nucleotide sugars - Limosilactobacillus reuteri TD1.
KEGG pathway lrr01250
Class: Pathway map

Modules complete in this genome
* UDP-Glc biosynthesis, Glc => UDP-Glc (M00549)
* UDP-Gal biosynthesis, Gal => UDP-Gal (M00554)
* dTDP-L-Rha biosynthesis, Glc-1P => dTDP-L-Rha (M00793)
* UDP-GlcNAc biosynthesis, prokaryotes, Fru-6P => UDP-GlcNAc (M00909)
* UDP-MurNAc biosynthesis, Fru-6P => UDP-MurNAc (M00995)
* UDP-Galf biosynthesis, UDP-Glc => UDP-Galf (M01004)
